One subsystem of AGORA2 Streptococcus sobrinus TCI 28, a genome-scale metabolic model of Streptococcus sobrinus TCI 28, version 2.01: 129 reactions and 110 genes.

- ATP + H2O → ADP + H+ + phosphate in the cytosol. Demand for ATP, Cytosolic, no gene assigned.
- → DNA replication in the cytosol. DNA replication, encoded by K11_RS0101695 and K11_RS0102850 and K11_RS0110435 and unknown gene and K11_RS0110070 and K11_RS0104820 and K11_RS0107615 and K11_RS0106760 and K11_RS0106770 and K11_RS0107485 and K11_RS0106195 and K11_RS0109420 and K11_RS0109905 and unknown gene and K11_RS0104240 and K11_RS0102265 and K11_RS0100235 and K11_RS0100680 and K11_RS0102755 and unknown gene and K11_RS0109850 and K11_RS0101445 and K11_RS0100080.
- → Protein biosynthesis in the cytosol. Protein biosynthesis, encoded by K11_RS0105670 and K11_RS0105665 and K11_RS0101680 and (K11_RS0110720 or K11_RS0105790) and K11_RS0110660 and K11_RS0105055 and (K11_RS0109740 or K11_RS0111525) and K11_RS0105695 and K11_RS0103545 and K11_RS0107815 and K11_RS0102655 and K11_RS0105680 and K11_RS0108875 and K11_RS0109825 and K11_RS0109475 and K11_RS0107530 and K11_RS0110570 and K11_RS0102040 and K11_RS0103755 and unknown gene and K11_RS0109995 and (K11_RS1000000114810 or K11_RS0107425) and K11_RS0110665 and K11_RS0100865 and K11_RS0109735 and K11_RS0111280 and K11_RS0101525 and K11_RS0104635 and unknown gene and K11_RS0102030 and K11_RS0109875 and K11_RS0110700 and K11_RS0105775 and unknown gene and K11_RS0110590 and K11_RS0105745 and K11_RS0101515 and (K11_RS1000000114665 or K11_RS0107420 or K11_RS1000000114425) and K11_RS0109870 and (K11_RS0107480 or K11_RS0111320) and K11_RS0109480 and K11_RS0105690 and K11_RS0110085 and K11_RS0107490 and K11_RS0103420 and K11_RS0110090 and K11_RS0106605 and K11_RS0105720 and K11_RS1000000114520 and K11_RS0105735 and K11_RS0104710 and K11_RS0107525 and (K11_RS01000000113330 or K11_RS0110695) and K11_RS0108850 and K11_RS0101560 and K11_RS0107430 and K11_RS0103470 and K11_RS0111115 and K11_RS0110515 and K11_RS1000000114435 and K11_RS0105430 and K11_RS0105685 and K11_RS0103295 and K11_RS01000000113215 and K11_RS0110565 and K11_RS0105675 and K11_RS0105725 and K11_RS0103795 and K11_RS0105660 and K11_RS0107520 and unknown gene and K11_RS0110585 and K11_RS0107620 and K11_RS0105700 and K11_RS0109120 and K11_RS0106115 and unknown gene.
- → RNA transcription in the cytosol. RNA transcription, encoded by K11_RS01000000113060 and K11_RS0102760 and unknown gene and K11_RS0106675 and K11_RS0105730 and K11_RS0100915 and K11_RS0108055 and K11_RS0101700 and unknown gene and K11_RS0100910 and K11_RS0109760 and K11_RS0104175 and K11_RS0109795.
Boundary reactions, cytosol, leaves the system: 4-Hydroxy-benzyl alcohol; 5-deoxyribose; Hydroquinone; teichuronic acid (GlcA + GalNac, 45 repeating unit).
Boundary reactions, cytosol, both ways: 4,5-dihydroxy-2,3-pentanedione; Produced biomass; Peptidoglycan polymer (n-1 subunits).
Boundary reactions, extracellular space, both ways: 1,2-Diacyl-sn-glycerol (dioctadecanoyl, n-C18:0); meso-2,6-Diaminoheptanedioate; 7-Aminoclonazepam; Acetate; Acetaldehyde; N-acetyl-D-glucosamine; L-alanine; L-alanyl-L-aspartate; L-alanyl-L-glutamine; L-alanyl-L-glutamate; L-alanylglycine; L-alanyl-L-histidine; L-alanyl-L-leucine; L-alanyl-L-threonine; 7-Amino Nitrozepam; L-arabinose; Arbutin; L-arginine; Arsenobetaine; Biotin; benzoate; Benzamide; calcium(2+); Cadmium; cellobiose; L-cysteinylglycine; Chloramphenicol; Choline; Choline sulfate; Chloride; Carbon dioxide; Co2+; L-Carnitine; crotonobetaine; Cu2+; L-cysteine; Clonazepam; Gemcitabine; 2,2-Difluorodeoxyuridine; 2-deoxy-D-ribose; Ethanol; Fe2+; Fe3+; Ferrichrome; Folate; Formate; D-Fructose; galactitol; D-Glucosamine; gamma-butyrobetaine; D-glucose; L-glutamine; Glycyl-L-asparagine; Glycyl-L-aspartate; glycine betaine; Glycerol; Gly-Cys; Glycyl-L-glutamine; Glycyl-L-glutamate; Glycylleucine; Glycyl-L-methionine; Glycylphenylalanine; Glycylproline; Glycyl-L-tyrosine; proton; Water; Hg2+; L-histidine; L-isoleucine; Inosine; potassium; L-lactate; Lactose; L-leucine; Maltose; Maltohexaose; maltotriose; D-Mannose; D-Methionine; L-methionine; L-methionyl-L-alanine; L-methionine-R-sulfoxide; L-Methionine Sulfoxide; magnesium; Mn2+; D-Mannitol; Menaquinone 7; Nitrosochloramphenicol; Ammonium; NMN; Nitrazepam, Benzalin, Neozepam; O2; Ornithine; Lead; L-phenylalanine; Protoheme; hydrogenphosphate; (R)-Pantothenate; L-proline; Putrescine; Ubiquinone-8; D-ribose; Riboflavin; Salicin; D-glucitol; L-serine; Siroheme; sulfate; Spermidine; Succinate; Sucrose; Thiamin; Trehalose; L-tyrosine; uracil; L-valine; Xanthine; Zinc.

Subsystem: Exchange/demand reaction